One subsystem of 626522.3 (emmamglass/bacterialvaginosis_interactions), a genome-scale metabolic model of Alloprevotella tannerae ATCC 51259: 9 reactions and 10 genes.
The model file names no subsystems; reactions are grouped by the subsystem or pathway that their identifiers have in BiGG, VMH, KEGG or MetaCyc, so a group may be only a fragment of its pathway.
Gene identifiers with a prefix, such as alq:C7Y71_011475, appear to be sequence matches in KEGG and can belong to other species.

1. 5'-deoxy-5-fluorocytidine aminohydrolase, EC 3.5.4.5
   5'-Deoxy-5-fluorocytidine + H2O + H+ <-> Doxifluridine + NH3  (cytosol)
   Genes: alq:C7Y71_011475

2. ATP:5-fluorodeoxyuridine 5'-phosphotransferase, EC 2.7.1.21
   Floxuridine + ATP <-> 5-Fluorodeoxyuridine monophosphate + ADP + H+  (cytosol)
   Genes: pro:HMPREF0669_01139 or bvu:BVU_1836

3. 6-Methylthiopurine 5'-Monophosphate Ribonucleotide:Diphosphate Phospho-D-Ribosyltransferase, EC 2.4.2.8
   6-Methylmercaptopurine + PRPP <-> 6-Methylthioinosine-5'-monophosphate + PPi + H+  (cytosol)
   Genes: bth:BT_4386

4. 6-Thioinosine 5'-Monophosphate:Diphosphate Phospho-D-Ribosyltransferase, EC 2.4.2.8
   Mercaptopurine + PRPP <-> 6-Thioinosine 5'-monophosphate + PPi + H+  (cytosol)
   Genes: bth:BT_4386

5. 6-thioinosine 5'-monophosphate:NAD+ oxidoreductase, EC 1.1.1.205
   6-Thioinosine 5'-monophosphate + H2O + NAD <-> 6-Thioxanthine 5'-monophosphate + NADH + H+  (cytosol)
   Genes: alq:C7Y71_003420

6. 6-Thioxanthine 5'-Monophosphate:L-Glutamine Amido-Ligase (Amp-Forming), EC 6.3.5.2
   H2O + ATP + L-Glutamine + 6-Thioxanthine 5'-monophosphate <-> 6-Thioguanosine monophosphate + PPi + AMP + L-Glutamate + 3 H+  (cytosol)
   Genes: bvu:BVU_3587 or chv:CHELV3228_0390

7. 6-Thioguanosine Monophosphate:Diphosphate Phospho-D-Ribosyltransferase, EC 2.4.2.8
   Thioguanine + PRPP <-> PPi + H+ + 6-Thioguanosine monophosphate  (cytosol)
   Genes: bth:BT_4386

8. 5-fluorouridine:phosphate alpha-D-ribosyltransferase, EC 2.4.2.3
   5-FU + Ribose 1-phosphate -> 5-Fluorouridine + Phosphate  (cytosol)
   Genes: alq:C7Y71_001225

9. ATP:5-fluorouridine 5'-phosphotransferase, EC 2.7.1.48
   5-Fluorouridine + ATP <-> 5-Fluorouridine monophosphate + ADP + H+  (cytosol)
   Genes: alq:C7Y71_008060 or alq:C7Y71_000765

Subsystem: Drug metabolism - other enzymes